Reactions with no subsystem in Homo sapiens (part 4 of 9)
Subsystem of ecModel (SysBioChalmers/EnzymeConstrained_humanModels), a genome-scale metabolic model of Homo sapiens. It holds 3327 reactions and 2725 genes.

reaction | equation | compartment | EC | gene rule | PMID
prot_P19961_exchange | → prot_P19961 | extracellular | - | AMY2B | -
HMR_8569No3: (No3) | 6.27038e-07 prot_P19961 + pmet_HMR_8569 → glucose + maltononaose | extracellular | - | AMY2B | -
HMR_8571No3: (No3) | 6.27038e-07 prot_P19961 + pmet_HMR_8571 → 2 glucose + maltoheptaose | extracellular | - | AMY2B | -
HMR_8573No3: (No3) | 2.6455e-06 prot_P19961 + pmet_HMR_8573 → glucose + maltohexaose | extracellular | - | AMY2B | -
HMR_8575No3: (No3) | 6.27038e-07 prot_P19961 + pmet_HMR_8575 → glucose + maltopentaose | extracellular | - | AMY2B | -
HMR_8577No3: (No3) | 2.93324e-06 prot_P19961 + pmet_HMR_8577 → glucose + maltotetraose | extracellular | - | AMY2B | -
HMR_8579No3: (No3) | 6.27038e-07 prot_P19961 + pmet_HMR_8579 → glucose + maltotriose | extracellular | - | AMY2B | -
HMR_8581No3: (No3) | 0.000173611 prot_P19961 + pmet_HMR_8581 → glucose + maltose | extracellular | - | AMY2B | -
AMY2eNo5: Alpha-Amylase, Extracellular (Glygn2 -> Glygn4) (No5) | 6.27038e-07 prot_P19961 + pmet_AMY2e → 8 glucose + Glycogen, Structure 4 (Glycogenin-1,6-{2[1,4-Glc], [1,4-Glc]}) | extracellular | - | AMY2B | -
prot_P19971_exchange | → prot_P19971 | extracellular | - | TYMP | -
prot_P20020_exchange | → prot_P20020 | extracellular | - | ATP2B1 | -
prot_P20132_exchange | → prot_P20132 | extracellular | - | SDS | -
prot_P20231_exchange | → prot_P20231 | extracellular | - | TPSB2 | -
HMR_9483No3: (No3) | pmet_HMR_9483 + 8.44309e-08 prot_P20231 → kinetensin 1-3 + kinetensin 4-8 + leucine | extracellular | - | TPSB2 | -
prot_P20594_exchange | → prot_P20594 | extracellular | - | NPR2 | -
prot_P20648_exchange | → prot_P20648 | extracellular | - | ATP4A | -
prot_P20711_exchange | → prot_P20711 | extracellular | - | DDC | -
prot_P20794_exchange | → prot_P20794 | extracellular | - | MAK | -
prot_P20807_exchange | → prot_P20807 | extracellular | - | CAPN3 | -
HMR_3989No1: (No1) | pmet_HMR_3989 + 7.63126e-07 prot_P20807 → 2 glucose | extracellular | - | CAPN3 | -
prot_P20813_exchange | → prot_P20813 | extracellular | - | CYP2B6 | -
prot_P20815_exchange | → prot_P20815 | extracellular | - | CYP3A5 | -
prot_P20839_exchange | → prot_P20839 | extracellular | - | IMPDH1 | -
prot_P20853_exchange | → prot_P20853 | extracellular | - | CYP2A7 | -
prot_P20933_exchange | → prot_P20933 | extracellular | - | AGA | -
prot_P21108_exchange | → prot_P21108 | extracellular | - | PRPS1L1 | -
prot_P21127_exchange | → prot_P21127 | extracellular | - | CDK11B | -
prot_P21217_exchange | → prot_P21217 | extracellular | - | FUT3 | -
prot_P21266_exchange | → prot_P21266 | extracellular | - | GSTM3 | -
prot_P21281_exchange | → prot_P21281 | extracellular | - | ATP6V1B2 | -
prot_P21283_exchange | → prot_P21283 | extracellular | - | ATP6V1C1 | -
prot_P21397_exchange | → prot_P21397 | extracellular | - | MAOA | -
prot_P21399_exchange | → prot_P21399 | extracellular | - | ACO1 | -
prot_P21439_exchange | → prot_P21439 | extracellular | - | ABCB4 | -
prot_P21549_exchange | → prot_P21549 | extracellular | - | AGXT | -
prot_P21589_exchange | → prot_P21589 | extracellular | - | NT5E | -
HMR_4081No6: (No6) | 9.61169e-07 prot_P21589 + pmet_HMR_4081 → adenosine + Pi | extracellular | - | NT5E | -
HMR_4450No6: (No6) | 9.61169e-07 prot_P21589 + pmet_HMR_4450 → guanosine + Pi | extracellular | - | NT5E | -
HMR_4179No6: (No6) | 9.61169e-07 prot_P21589 + pmet_HMR_4179 → cytidine + Pi | extracellular | - | NT5E | -
HMR_8487No2: (No2) | 9.61169e-07 prot_P21589 + pmet_HMR_8487 → Pi + uridine | extracellular | - | NT5E | -
prot_P21673_exchange | → prot_P21673 | extracellular | - | SAT1 | -
prot_P21675_exchange | → prot_P21675 | extracellular | - | TAF1 | -
prot_P21695_exchange | → prot_P21695 | extracellular | - | GPD1 | -
prot_P21709_exchange | → prot_P21709 | extracellular | - | EPHA1 | -
prot_P21802_exchange | → prot_P21802 | extracellular | - | FGFR2 | -
prot_P21860_exchange | → prot_P21860 | extracellular | - | ERBB3 | -
prot_P21912_exchange | → prot_P21912 | extracellular | - | SDHB | -
prot_P21953_exchange | → prot_P21953 | extracellular | - | BCKDHB | -
prot_P21964_exchange | → prot_P21964 | extracellular | - | COMT | -
prot_P22033_exchange | → prot_P22033 | extracellular | - | MMUT | -
prot_P22079_exchange | → prot_P22079 | extracellular | - | LPO | -
HMR_6603No5: (No5) | 4.53145e-05 prot_P22079 + pmet_HMR_6603 → alloxan + urea | extracellular | - | LPO | -
HMR_6603_REVNo5: (reversible) (No5) | 2.04248e-05 prot_P22079 + pmet_HMR_6603_REV → H2O2 + urate | extracellular | - | LPO | -
prot_P22083_exchange | → prot_P22083 | extracellular | - | FUT4 | -
prot_P22102_exchange | → prot_P22102 | extracellular | - | GART | -
prot_P22234_exchange | → prot_P22234 | extracellular | - | PAICS | -
prot_P22303_exchange | → prot_P22303 | extracellular | - | ACHE | -
HMR_8421No1: (No1) | 1.19065e-07 prot_P22303 + pmet_HMR_8421 → acetate + choline | extracellular | - | ACHE | -
prot_P22304_exchange | → prot_P22304 | extracellular | - | IDS | -
prot_P22307_exchange | → prot_P22307 | extracellular | - | SCP2 | -
prot_P22309_exchange | → prot_P22309 | extracellular | - | UGT1A1 | -
prot_P22310_exchange | → prot_P22310 | extracellular | - | UGT1A4 | -
prot_P22352_exchange | → prot_P22352 | extracellular | - | GPX3 | -
HMR_4120No11: (No11) | 4.14594e-07 prot_P22352 + pmet_HMR_4120 → GSSG + 2 H2O | extracellular | - | GPX3 | -
HMR_1045No7: (No7) | 4.14594e-07 prot_P22352 + pmet_HMR_1045 → hepoxilin A3 | extracellular | - | GPX3 | -
HMR_1045_REVNo7: (reversible) (No7) | 4.14594e-07 prot_P22352 + pmet_HMR_1045_REV → 12(S)-HPETE | extracellular | - | GPX3 | -
prot_P22392_exchange | → prot_P22392 | extracellular | - | NME2 | -
prot_P22413_exchange | → prot_P22413 | extracellular | - | ENPP1 | -
r0093No2: UDPglucose Pyrophosphohydrolase (No2) | 9.85028e-07 prot_P22413 + pmet_r0093 → 2 H+ + UMP + glucose-1-phosphate | extracellular | - | ENPP1 | -
prot_P22455_exchange | → prot_P22455 | extracellular | - | FGFR4 | -
prot_P22557_exchange | → prot_P22557 | extracellular | - | ALAS2 | -
prot_P22607_exchange | → prot_P22607 | extracellular | - | FGFR3 | -
prot_P22612_exchange | → prot_P22612 | extracellular | - | PRKACG | -
HMR_0032No3: (No3) | 0.000501857 prot_P22612 [extracellular] + pmet_HMR_0032 [cytosol] → 0.19 1,2-diacylglycerol-LD-TAG pool [cytosol] + 0.0014 1-acyl-PE pool [cytosol] + 0.0024 1-radyl-2-acyl-sn-glycero-3-phosphocholine [cytosol] + 0.0006 2-lysolecithin pool [cytosol] + 0.005 cholesterol [cytosol] + 0.34 cholesterol-ester pool [cytosol] + 0.005 fatty acid-LD-TG1 pool [cytosol] + 0.0008 O-1-alk-1-enyl-2-acyl-sn-glycero-3-phosphoethanolamine [cytosol] + 0.0092 PC-LD pool [cytosol] + 0.0034 PE-LD pool [cytosol] + 0.0016 PI pool [cytosol] + 0.0002 PS-LD pool [cytosol] + 0.0004 SM pool [cytosol] + 0.44 TAG-LD pool [cytosol] | several | - | PRKACG | -
prot_P22680_exchange | → prot_P22680 | extracellular | - | CYP7A1 | -
prot_P22694_exchange | → prot_P22694 | extracellular | - | PRKACB | -
HMR_0032No2: (No2) | 0.000501857 prot_P22694 [extracellular] + pmet_HMR_0032 [cytosol] → 0.19 1,2-diacylglycerol-LD-TAG pool [cytosol] + 0.0014 1-acyl-PE pool [cytosol] + 0.0024 1-radyl-2-acyl-sn-glycero-3-phosphocholine [cytosol] + 0.0006 2-lysolecithin pool [cytosol] + 0.005 cholesterol [cytosol] + 0.34 cholesterol-ester pool [cytosol] + 0.005 fatty acid-LD-TG1 pool [cytosol] + 0.0008 O-1-alk-1-enyl-2-acyl-sn-glycero-3-phosphoethanolamine [cytosol] + 0.0092 PC-LD pool [cytosol] + 0.0034 PE-LD pool [cytosol] + 0.0016 PI pool [cytosol] + 0.0002 PS-LD pool [cytosol] + 0.0004 SM pool [cytosol] + 0.44 TAG-LD pool [cytosol] | several | - | PRKACB | -
prot_P22695_exchange | → prot_P22695 | extracellular | - | UQCRC2 | -
prot_P22748_exchange | → prot_P22748 | extracellular | - | CA4 | -
HMR_5407No9: (No9) | pmet_HMR_5407 + 6.61376e-11 prot_P22748 → carbonate | extracellular | - | CA4 | -
HMR_5407_REVNo9: (reversible) (No9) | 6.61376e-11 prot_P22748 + pmet_HMR_5407_REV → CO2 + H2O | extracellular | - | CA4 | -
prot_P22760_exchange | → prot_P22760 | extracellular | - | AADAC | -
HMR_0003No5: (No5) | pmet_HMR_0003 + 3.10945e-08 prot_P22760 → 1-acylglycerol-chylomicron pool + fatty acid-chylomicron pool | extracellular | - | AADAC | -
prot_P22830_exchange | → prot_P22830 | extracellular | - | FECH | -
prot_P23109_exchange | → prot_P23109 | extracellular | - | AMPD1 | -
prot_P23141_exchange | → prot_P23141 | extracellular | - | CES1 | -
prot_P23219_exchange | → prot_P23219 | extracellular | - | PTGS1 | -
prot_P23280_exchange | → prot_P23280 | extracellular | - | CA6 | -
HMR_5407No5: (No5) | pmet_HMR_5407 + 6.61376e-11 prot_P23280 → carbonate | extracellular | - | CA6 | -
HMR_5407_REVNo5: (reversible) (No5) | 6.61376e-11 prot_P23280 + pmet_HMR_5407_REV → CO2 + H2O | extracellular | - | CA6 | -
prot_P23368_exchange | → prot_P23368 | extracellular | - | ME2 | -
prot_P23378_exchange | → prot_P23378 | extracellular | - | GLDC | -
prot_P23381_exchange | → prot_P23381 | extracellular | - | WARS1 | -
prot_P23434_exchange | → prot_P23434 | extracellular | - | GCSH | -
prot_P23443_exchange | → prot_P23443 | extracellular | - | RPS6KB1 | -
prot_P23458_exchange | → prot_P23458 | extracellular | - | JAK1 | -
prot_P23467_exchange | → prot_P23467 | extracellular | - | PTPRB | -
prot_P23468_exchange | → prot_P23468 | extracellular | - | PTPRD | -
prot_P23469_exchange | → prot_P23469 | extracellular | - | PTPRE | -
prot_P23470_exchange | → prot_P23470 | extracellular | - | PTPRG | -
prot_P23471_exchange | → prot_P23471 | extracellular | - | PTPRZ1 | -
prot_P23526_exchange | → prot_P23526 | extracellular | - | AHCY | -
prot_P23634_exchange | → prot_P23634 | extracellular | - | ATP2B4 | -
prot_P23677_exchange | → prot_P23677 | extracellular | - | ITPKA | -
prot_P23743_exchange | → prot_P23743 | extracellular | - | DGKA | -
prot_P23786_exchange | → prot_P23786 | extracellular | - | CPT2 | -
prot_P23919_exchange | → prot_P23919 | extracellular | - | DTYMK | -
prot_P23921_exchange | → prot_P23921 | extracellular | - | RRM1 | -
prot_P23946_exchange | → prot_P23946 | extracellular | - | CMA1 | -
prot_P24298_exchange | → prot_P24298 | extracellular | - | GPT | -
prot_P24462_exchange | → prot_P24462 | extracellular | - | CYP3A7 | -
prot_P24539_exchange | → prot_P24539 | extracellular | - | ATP5PB | -
prot_P24557_exchange | → prot_P24557 | extracellular | - | TBXAS1 | -
prot_P24666_exchange | → prot_P24666 | extracellular | - | ACP1 | -
HMR_9569No6: (No6) | 1.07666e-06 prot_P24666 + pmet_HMR_9569 → Pi + PNP | extracellular | - | ACP1 | -
FMNALKPleNo1: Acid Phosphatase (FMN), Extracellular (No1) | 1.07666e-06 prot_P24666 + pmet_FMNALKPle → Pi + riboflavin | extracellular | - | ACP1 | -
prot_P24723_exchange | → prot_P24723 | extracellular | - | PRKCH | -
prot_P24752_exchange | → prot_P24752 | extracellular | - | ACAT1 | -
prot_P24903_exchange | → prot_P24903 | extracellular | - | CYP2F1 | -
prot_P24941_exchange | → prot_P24941 | extracellular | - | CDK2 | -
prot_P25092_exchange | → prot_P25092 | extracellular | - | GUCY2C | -
prot_P25205_exchange | → prot_P25205 | extracellular | - | MCM3 | -
prot_P25325_exchange | → prot_P25325 | extracellular | - | MPST | -
prot_P25445_exchange | → prot_P25445 | extracellular | - | FAS | -
prot_P25705_exchange | → prot_P25705 | extracellular | - | ATP5F1A | -
prot_P25774_exchange | → prot_P25774 | extracellular | - | CTSS | -
HMR_5263No12: (No12) | pmet_HMR_5263 [lysosome] + 6.31313e-06 prot_P25774 [extracellular] → 209 ADP [lysosome] + 26 alanine [lysosome] + 7 arginine [lysosome] + 19 asparagine [lysosome] + 24 aspartate [lysosome] + 3 cysteine [lysosome] + 32 glutamate [lysosome] + 18 glutamine [lysosome] + 24 glycine [lysosome] + 13 histidine [lysosome] + 20 isoleucine [lysosome] + 51 leucine [lysosome] + 34 lysine [lysosome] + 10 methionine [lysosome] + 27 phenylalanine [lysosome] + 209 Pi [lysosome] + 19 proline [lysosome] + 25 serine [lysosome] + 30 threonine [lysosome] + 3 tryptophan [lysosome] + 6 tyrosine [lysosome] + 27 valine [lysosome] | several | - | CTSS | -
HMR_5274No12: (No12) | 6.31313e-06 prot_P25774 [extracellular] + pmet_HMR_5274 [lysosome] → 203 ADP [lysosome] + 30 alanine [lysosome] + 9 arginine [lysosome] + 21 asparagine [lysosome] + 25 aspartate [lysosome] + 12 cysteine [lysosome] + 25 glutamate [lysosome] + 17 glutamine [lysosome] + 31 glycine [lysosome] + 13 histidine [lysosome] + 18 isoleucine [lysosome] + 31 leucine [lysosome] + 35 lysine [lysosome] + 5 methionine [lysosome] + 8 phenylalanine [lysosome] + 203 Pi [lysosome] + 21 proline [lysosome] + 18 serine [lysosome] + 22 threonine [lysosome] + 8 tryptophan [lysosome] + 21 tyrosine [lysosome] + 36 valine [lysosome] | several | - | CTSS | -
HMR_5282No12: (No12) | 6.31313e-06 prot_P25774 [extracellular] + pmet_HMR_5282 [lysosome] → 158 ADP [lysosome] + 39 alanine [lysosome] + 34 arginine [lysosome] + asparagine [lysosome] + 11 aspartate [lysosome] + 2 cysteine [lysosome] + 40 glutamate [lysosome] + 32 glutamine [lysosome] + 18 glycine [lysosome] + 2 histidine [lysosome] + 2 isoleucine [lysosome] + 41 leucine [lysosome] + 13 lysine [lysosome] + 8 methionine [lysosome] + 4 phenylalanine [lysosome] + 158 Pi [lysosome] + 8 proline [lysosome] + 14 serine [lysosome] + 12 threonine [lysosome] + 8 tryptophan [lysosome] + 4 tyrosine [lysosome] + 24 valine [lysosome] | several | - | CTSS | -
HMR_5284No12: (No12) | 6.31313e-06 prot_P25774 [extracellular] + pmet_HMR_5284 [lysosome] → 133 ADP [lysosome] + 23 alanine [lysosome] + 17 arginine [lysosome] + 5 asparagine [lysosome] + 16 aspartate [lysosome] + 30 glutamate [lysosome] + 19 glutamine [lysosome] + 11 glycine [lysosome] + 6 histidine [lysosome] + 41 leucine [lysosome] + 22 lysine [lysosome] + 4 methionine [lysosome] + 8 phenylalanine [lysosome] + 133 Pi [lysosome] + 10 proline [lysosome] + 16 serine [lysosome] + 12 threonine [lysosome] + 5 tryptophan [lysosome] + 7 tyrosine [lysosome] + 15 valine [lysosome] | several | - | CTSS | -
HMR_5286No12: (No12) | 6.31313e-06 prot_P25774 [extracellular] + pmet_HMR_5286 [lysosome] → 96 ADP [lysosome] + 10 alanine [lysosome] + 4 arginine [lysosome] + 3 asparagine [lysosome] + 9 aspartate [lysosome] + 8 cysteine [lysosome] + 11 glutamate [lysosome] + 4 glutamine [lysosome] + 13 glycine [lysosome] + 3 histidine [lysosome] + 12 isoleucine [lysosome] + 28 leucine [lysosome] + 11 lysine [lysosome] + 4 methionine [lysosome] + 5 phenylalanine [lysosome] + 96 Pi [lysosome] + 19 proline [lysosome] + 20 serine [lysosome] + 10 threonine [lysosome] + 3 tryptophan [lysosome] + 4 tyrosine [lysosome] + 12 valine [lysosome] | several | - | CTSS | -
HMR_5287No12: (No12) | 6.31313e-06 prot_P25774 [extracellular] + pmet_HMR_5287 [lysosome] → 162 ADP [lysosome] + 38 alanine [lysosome] + 23 arginine [lysosome] + 5 asparagine [lysosome] + 14 aspartate [lysosome] + 6 cysteine [lysosome] + 15 glutamate [lysosome] + 7 glutamine [lysosome] + 28 glycine [lysosome] + 10 histidine [lysosome] + 6 isoleucine [lysosome] + 37 leucine [lysosome] + 14 lysine [lysosome] + 14 methionine [lysosome] + 10 phenylalanine [lysosome] + 162 Pi [lysosome] + 26 proline [lysosome] + 25 serine [lysosome] + 10 threonine [lysosome] + 3 tryptophan [lysosome] + 14 tyrosine [lysosome] + 20 valine [lysosome] | several | - | CTSS | -
prot_P26045_exchange | → prot_P26045 | extracellular | - | PTPN3 | -
prot_P26196_exchange | → prot_P26196 | extracellular | - | DDX6 | -
prot_P26358_exchange | → prot_P26358 | extracellular | - | DNMT1 | -
prot_P26439_exchange | → prot_P26439 | extracellular | - | HSD3B2 | -
prot_P26440_exchange | → prot_P26440 | extracellular | - | IVD | -
prot_P26572_exchange | → prot_P26572 | extracellular | - | MGAT1 | -
prot_P26639_exchange | → prot_P26639 | extracellular | - | TARS1 | -
prot_P26640_exchange | → prot_P26640 | extracellular | - | VARS1 | -
prot_P27037_exchange | → prot_P27037 | extracellular | - | ACVR2A | -
prot_P27144_exchange | → prot_P27144 | extracellular | - | AK4 | -
prot_P27169_exchange | → prot_P27169 | extracellular | - | PON1 | -
prot_P27338_exchange | → prot_P27338 | extracellular | - | MAOB | -
prot_P27361_exchange | → prot_P27361 | extracellular | - | MAPK3 | -
prot_P27448_exchange | → prot_P27448 | extracellular | - | MARK3 | -
prot_P27449_exchange | → prot_P27449 | extracellular | - | ATP6V0C | -
prot_P27469_exchange | → prot_P27469 | extracellular | - | G0S2 | -
prot_P27544_exchange | → prot_P27544 | extracellular | - | CERS1 | -
prot_P27707_exchange | → prot_P27707 | extracellular | - | DCK | -
prot_P27708_exchange | → prot_P27708 | extracellular | - | CAD | -
prot_P27815_exchange | → prot_P27815 | extracellular | - | PDE4A | -
prot_P27986_exchange | → prot_P27986 | extracellular | - | PIK3R1 | -
prot_P27987_exchange | → prot_P27987 | extracellular | - | ITPKB | -
prot_P28161_exchange | → prot_P28161 | extracellular | - | GSTM2 | -
prot_P28329_exchange | → prot_P28329 | extracellular | - | CHAT | -
prot_P28330_exchange | → prot_P28330 | extracellular | - | ACADL | -
prot_P28331_exchange | → prot_P28331 | extracellular | - | NDUFS1 | -
prot_P28332_exchange | → prot_P28332 | extracellular | - | ADH6 | -
prot_P28340_exchange | → prot_P28340 | extracellular | - | POLD1 | -
prot_P28482_exchange | → prot_P28482 | extracellular | - | MAPK1 | -
prot_P28562_exchange | → prot_P28562 | extracellular | - | DUSP1 | -
prot_P28827_exchange | → prot_P28827 | extracellular | - | PTPRM | -
prot_P28838_exchange | → prot_P28838 | extracellular | - | LAP3 | -
HMR_4329No1: (No1) | 2.34808e-06 prot_P28838 + pmet_HMR_4329 → cysteine + glycine | extracellular | - | LAP3 | -
prot_P28845_exchange | → prot_P28845 | extracellular | - | HSD11B1 | -
prot_P28907_exchange | → prot_P28907 | extracellular | - | CD38 | -
HMR_7142No1: (No1) | pmet_HMR_7142 + 4.79754e-06 prot_P28907 → ADP-ribose + H+ + nicotinamide | extracellular | - | CD38 | -
HMR_8788No1: (No1) | 0.000167968 prot_P28907 + pmet_HMR_8788 → ADP-ribose-2-phosphate + H+ + nicotinamide | extracellular | - | CD38 | -
prot_P29074_exchange | → prot_P29074 | extracellular | - | PTPN4 | -
prot_P29218_exchange | → prot_P29218 | extracellular | - | IMPA1 | -
prot_P29317_exchange | → prot_P29317 | extracellular | - | EPHA2 | -
prot_P29320_exchange | → prot_P29320 | extracellular | - | EPHA3 | -
prot_P29322_exchange | → prot_P29322 | extracellular | - | EPHA8 | -
prot_P29323_exchange | → prot_P29323 | extracellular | - | EPHB2 | -
prot_P29350_exchange | → prot_P29350 | extracellular | - | PTPN6 | -
prot_P29376_exchange | → prot_P29376 | extracellular | - | LTK | -
prot_P29401_exchange | → prot_P29401 | extracellular | - | TKT | -
prot_P29474_exchange | → prot_P29474 | extracellular | - | NOS3 | -
prot_P29475_exchange | → prot_P29475 | extracellular | - | NOS1 | -
prot_P29597_exchange | → prot_P29597 | extracellular | - | TYK2 | -
prot_P29803_exchange | → prot_P29803 | extracellular | - | PDHA2 | -
prot_P30038_exchange | → prot_P30038 | extracellular | - | ALDH4A1 | -
prot_P30041_exchange | → prot_P30041 | extracellular | - | PRDX6 | -
HMR_6603No1: (No1) | 2.90259e-07 prot_P30041 + pmet_HMR_6603 → alloxan + urea | extracellular | - | PRDX6 | -
HMR_4120No3: (No3) | 2.90259e-07 prot_P30041 + pmet_HMR_4120 → GSSG + 2 H2O | extracellular | - | PRDX6 | -
HMR_1045No2: (No2) | 1.32749e-08 prot_P30041 + pmet_HMR_1045 → hepoxilin A3 | extracellular | - | PRDX6 | -
HMR_6603_REVNo1: (reversible) (No1) | 1.32749e-08 prot_P30041 + pmet_HMR_6603_REV → H2O2 + urate | extracellular | - | PRDX6 | -
HMR_1045_REVNo2: (reversible) (No2) | 1.32749e-08 prot_P30041 + pmet_HMR_1045_REV → 12(S)-HPETE | extracellular | - | PRDX6 | -
prot_P30043_exchange | → prot_P30043 | extracellular | - | BLVRB | -
prot_P30044_exchange | → prot_P30044 | extracellular | - | PRDX5 | -
HMR_4120No4: (No4) | 2.90259e-07 prot_P30044 + pmet_HMR_4120 → GSSG + 2 H2O | extracellular | - | PRDX5 | -
prot_P30048_exchange | → prot_P30048 | extracellular | - | PRDX3 | -
HMR_4120No6: (No6) | 2.90259e-07 prot_P30048 + pmet_HMR_4120 → GSSG + 2 H2O | extracellular | - | PRDX3 | -
prot_P30049_exchange | → prot_P30049 | extracellular | - | ATP5F1D | -
prot_P30084_exchange | → prot_P30084 | extracellular | - | ECHS1 | -
HMR_1066No8: (No8) | 4.90167e-08 prot_P30084 [extracellular] + pmet_HMR_1066 [cytosol] → 7,8-epoxy-(4Z,10Z)-hexadecadienoic acid [cytosol] + acetyl-CoA [cytosol] + AMP [cytosol] + H+ [cytosol] + H2O2 [cytosol] + NADH [cytosol] + PPi [cytosol] | several | - | ECHS1 | -
HMR_1069No8: (No8) | 4.90167e-08 prot_P30084 [extracellular] + pmet_HMR_1069 [cytosol] → 10,11-epoxy-(4Z,7Z)-hexadecadienoic acid [cytosol] + acetyl-CoA [cytosol] + AMP [cytosol] + H+ [cytosol] + H2O2 [cytosol] + NADH [cytosol] + PPi [cytosol] | several | - | ECHS1 | -
prot_P30085_exchange | → prot_P30085 | extracellular | - | CMPK1 | -
prot_P30153_exchange | → prot_P30153 | extracellular | - | PPP2R1A | -
prot_P30154_exchange | → prot_P30154 | extracellular | - | PPP2R1B | -
prot_P30291_exchange | → prot_P30291 | extracellular | - | WEE1 | -
prot_P30304_exchange | → prot_P30304 | extracellular | - | CDC25A | -
prot_P30305_exchange | → prot_P30305 | extracellular | - | CDC25B | -
prot_P30307_exchange | → prot_P30307 | extracellular | - | CDC25C | -
prot_P30519_exchange | → prot_P30519 | extracellular | - | HMOX2 | -
prot_P30520_exchange | → prot_P30520 | extracellular | - | ADSS2 | -
prot_P30530_exchange | → prot_P30530 | extracellular | - | AXL | -
prot_P30566_exchange | → prot_P30566 | extracellular | - | ADSL | -
prot_P30613_exchange | → prot_P30613 | extracellular | - | PKLR | -
prot_P30793_exchange | → prot_P30793 | extracellular | - | GCH1 | -
prot_P30837_exchange | → prot_P30837 | extracellular | - | ALDH1B1 | -
prot_P30838_exchange | → prot_P30838 | extracellular | - | ALDH3A1 | -
prot_P31040_exchange | → prot_P31040 | extracellular | - | SDHA | -
prot_P31152_exchange | → prot_P31152 | extracellular | - | MAPK4 | -
prot_P31153_exchange | → prot_P31153 | extracellular | - | MAT2A | -
prot_P31321_exchange | → prot_P31321 | extracellular | - | PRKAR1B | -
prot_P31323_exchange | → prot_P31323 | extracellular | - | PRKAR2B | -
prot_P31327_exchange | → prot_P31327 | extracellular | - | CPS1 | -
prot_P31350_exchange | → prot_P31350 | extracellular | - | RRM2 | -
prot_P31512_exchange | → prot_P31512 | extracellular | - | FMO4 | -
prot_P31513_exchange | → prot_P31513 | extracellular | - | FMO3 | -
prot_P31749_exchange | → prot_P31749 | extracellular | - | AKT1 | -
prot_P31751_exchange | → prot_P31751 | extracellular | - | AKT2 | -
prot_P31930_exchange | → prot_P31930 | extracellular | - | UQCRC1 | -
prot_P31937_exchange | → prot_P31937 | extracellular | - | HIBADH | -
prot_P31939_exchange | → prot_P31939 | extracellular | - | ATIC | -
prot_P32004_exchange | → prot_P32004 | extracellular | - | L1CAM | -
prot_P32019_exchange | → prot_P32019 | extracellular | - | INPP5B | -
prot_P32119_exchange | → prot_P32119 | extracellular | - | PRDX2 | -
HMR_4120No8: (No8) | 2.90259e-07 prot_P32119 + pmet_HMR_4120 → GSSG + 2 H2O | extracellular | - | PRDX2 | -
prot_P32189_exchange | → prot_P32189 | extracellular | - | GK | -
prot_P32320_exchange | → prot_P32320 | extracellular | - | CDA | -
prot_P32321_exchange | → prot_P32321 | extracellular | - | DCTD | -
prot_P32322_exchange | → prot_P32322 | extracellular | - | PYCR1 | -
prot_P32754_exchange | → prot_P32754 | extracellular | - | HPD | -
prot_P32929_exchange | → prot_P32929 | extracellular | - | CTH | -
prot_P33121_exchange | → prot_P33121 | extracellular | - | ACSL1 | -
prot_P33260_exchange | → prot_P33260 | extracellular | - | CYP2C18 | -
prot_P33316_exchange | → prot_P33316 | extracellular | - | DUT | -
prot_P33402_exchange | → prot_P33402 | extracellular | - | GUCY1A2 | -
prot_P33527_exchange | → prot_P33527 | extracellular | - | ABCC1 | -
prot_P33897_exchange | → prot_P33897 | extracellular | - | ABCD1 | -
prot_P33908_exchange | → prot_P33908 | extracellular | - | MAN1A1 | -
prot_P33981_exchange | → prot_P33981 | extracellular | - | TTK | -
prot_P33991_exchange | → prot_P33991 | extracellular | - | MCM4 | -
prot_P33992_exchange | → prot_P33992 | extracellular | - | MCM5 | -
prot_P33993_exchange | → prot_P33993 | extracellular | - | MCM7 | -
prot_P34059_exchange | → prot_P34059 | extracellular | - | GALNS | -
prot_P34896_exchange | → prot_P34896 | extracellular | - | SHMT1 | -
prot_P34897_exchange | → prot_P34897 | extracellular | - | SHMT2 | -
prot_P34913_exchange | → prot_P34913 | extracellular | - | EPHX2 | -
prot_P34925_exchange | → prot_P34925 | extracellular | - | RYK | -
prot_P34949_exchange | → prot_P34949 | extracellular | - | MPI | -
prot_P35218_exchange | → prot_P35218 | extracellular | - | CA5A | -
HMR_5407No12: (No12) | 6.61376e-11 prot_P35218 + pmet_HMR_5407 → carbonate | extracellular | - | CA5A | -
HMR_5407_REVNo12: (reversible) (No12) | 6.61376e-11 prot_P35218 + pmet_HMR_5407_REV → CO2 + H2O | extracellular | - | CA5A | -
prot_P35219_exchange | → prot_P35219 | extracellular | - | CA8 | -
HMR_5407No13: (No13) | pmet_HMR_5407 + 6.61376e-11 prot_P35219 → carbonate | extracellular | - | CA8 | -
HMR_5407_REVNo13: (reversible) (No13) | 6.61376e-11 prot_P35219 + pmet_HMR_5407_REV → CO2 + H2O | extracellular | - | CA8 | -
prot_P35228_exchange | → prot_P35228 | extracellular | - | NOS2 | -
prot_P35236_exchange | → prot_P35236 | extracellular | - | PTPN7 | -
prot_P35269_exchange | → prot_P35269 | extracellular | - | GTF2F1 | -
prot_P35270_exchange | → prot_P35270 | extracellular | - | SPR | -
prot_P35354_exchange | → prot_P35354 | extracellular | - | PTGS2 | -
prot_P35475_exchange | → prot_P35475 | extracellular | - | IDUA | -
prot_P35503_exchange | → prot_P35503 | extracellular | - | UGT1A3 | -
prot_P35504_exchange | → prot_P35504 | extracellular | - | UGT1A5 | -
prot_P35520_exchange | → prot_P35520 | extracellular | - | CBS | -
prot_P35557_exchange | → prot_P35557 | extracellular | - | GCK | -
prot_P35558_exchange | → prot_P35558 | extracellular | - | PCK1 | -
prot_P35573_exchange | → prot_P35573 | extracellular | - | AGL | -
prot_P35575_exchange | → prot_P35575 | extracellular | - | G6PC1 | -
prot_P35590_exchange | → prot_P35590 | extracellular | - | TIE1 | -
prot_P35610_exchange | → prot_P35610 | extracellular | - | SOAT1 | -
prot_P35658_exchange | → prot_P35658 | extracellular | - | NUP214 | -
prot_P35790_exchange | → prot_P35790 | extracellular | - | CHKA | -
prot_P35813_exchange | → prot_P35813 | extracellular | - | PPM1A | -
prot_P35913_exchange | → prot_P35913 | extracellular | - | PDE6B | -
prot_P35914_exchange | → prot_P35914 | extracellular | - | HMGCL | -
prot_P35916_exchange | → prot_P35916 | extracellular | - | FLT4 | -
prot_P35968_exchange | → prot_P35968 | extracellular | - | KDR | -
prot_P36222_exchange | → prot_P36222 | extracellular | - | CHI3L1 | -
prot_P36268_exchange | → prot_P36268 | extracellular | - | ENSG00000133475 | -
HMR_4176No5: (No5) | 2.41546e-07 prot_P36268 + pmet_HMR_4176 → cys-gly + glutamate | extracellular | - | ENSG00000133475 | -
HMR_9571No5: (No5) | 2.41546e-07 prot_P36268 + pmet_HMR_9571 → glutamate + L-3-cyanoalanine | extracellular | - | ENSG00000133475 | -
HMR_9572No5: (No5) | 2.41546e-07 prot_P36268 + pmet_HMR_9572 → CO2 + gamma-glutamyl-3-aminopropiononitrile + H2O | extracellular | - | ENSG00000133475 | -
prot_P36269_exchange | → prot_P36269 | extracellular | - | GGT5 | -
HMR_4176No1: (No1) | 2.41546e-07 prot_P36269 + pmet_HMR_4176 → cys-gly + glutamate | extracellular | - | GGT5 | -
HMR_1084No1: (No1) | 2.41546e-07 prot_P36269 + pmet_HMR_1084 → 5-L-gamma-glutamyl + LTD4 | extracellular | - | GGT5 | -
HMR_9571No1: (No1) | 2.41546e-07 prot_P36269 + pmet_HMR_9571 → glutamate + L-3-cyanoalanine | extracellular | - | GGT5 | -
HMR_9572No1: (No1) | 2.41546e-07 prot_P36269 + pmet_HMR_9572 → CO2 + gamma-glutamyl-3-aminopropiononitrile + H2O | extracellular | - | GGT5 | -
prot_P36507_exchange | → prot_P36507 | extracellular | - | MAP2K2 | -
prot_P36537_exchange | → prot_P36537 | extracellular | - | UGT2B10 | -
prot_P36542_exchange | → prot_P36542 | extracellular | - | ATP5F1C | -
prot_P36543_exchange | → prot_P36543 | extracellular | - | ATP6V1E1 | -
prot_P36551_exchange | → prot_P36551 | extracellular | - | CPOX | -
prot_P36871_exchange | → prot_P36871 | extracellular | - | PGM1 | -
prot_P36873_exchange | → prot_P36873 | extracellular | - | PPP1CC | -
HMR_0032No6: (No6) | 1.63399e-06 prot_P36873 [extracellular] + pmet_HMR_0032 [cytosol] → 0.19 1,2-diacylglycerol-LD-TAG pool [cytosol] + 0.0014 1-acyl-PE pool [cytosol] + 0.0024 1-radyl-2-acyl-sn-glycero-3-phosphocholine [cytosol] + 0.0006 2-lysolecithin pool [cytosol] + 0.005 cholesterol [cytosol] + 0.34 cholesterol-ester pool [cytosol] + 0.005 fatty acid-LD-TG1 pool [cytosol] + 0.0008 O-1-alk-1-enyl-2-acyl-sn-glycero-3-phosphoethanolamine [cytosol] + 0.0092 PC-LD pool [cytosol] + 0.0034 PE-LD pool [cytosol] + 0.0016 PI pool [cytosol] + 0.0002 PS-LD pool [cytosol] + 0.0004 SM pool [cytosol] + 0.44 TAG-LD pool [cytosol] | several | - | PPP1CC | -
prot_P36888_exchange | → prot_P36888 | extracellular | - | FLT3 | -
prot_P36894_exchange | → prot_P36894 | extracellular | - | BMPR1A | -
prot_P36896_exchange | → prot_P36896 | extracellular | - | ACVR1B | -
prot_P36897_exchange | → prot_P36897 | extracellular | - | TGFBR1 | -
prot_P36956_exchange | → prot_P36956 | extracellular | - | SREBF1 | -
prot_P36957_exchange | → prot_P36957 | extracellular | - | DLST | -
prot_P36959_exchange | → prot_P36959 | extracellular | - | GMPR | -
prot_P36969_exchange | → prot_P36969 | extracellular | - | GPX4 | -
HMR_4120No7: (No7) | 3.0525e-06 prot_P36969 + pmet_HMR_4120 → GSSG + 2 H2O | extracellular | - | GPX4 | -
HMR_1045No4: (No4) | 3.0525e-06 prot_P36969 + pmet_HMR_1045 → hepoxilin A3 | extracellular | - | GPX4 | -
HMR_1045_REVNo4: (reversible) (No4) | 3.0525e-06 prot_P36969 + pmet_HMR_1045_REV → 12(S)-HPETE | extracellular | - | GPX4 | -
prot_P37023_exchange | → prot_P37023 | extracellular | - | ACVRL1 | -
prot_P37058_exchange | → prot_P37058 | extracellular | - | HSD17B3 | -
prot_P37059_exchange | → prot_P37059 | extracellular | - | HSD17B2 | -
prot_P37173_exchange | → prot_P37173 | extracellular | - | TGFBR2 | -
prot_P37198_exchange | → prot_P37198 | extracellular | - | NUP62 | -
prot_P37268_exchange | → prot_P37268 | extracellular | - | FDFT1 | -
prot_P37287_exchange | → prot_P37287 | extracellular | - | PIGA | -
prot_P37837_exchange | → prot_P37837 | extracellular | - | TALDO1 | -
prot_P38117_exchange | → prot_P38117 | extracellular | - | ETFB | -
prot_P38567_exchange | → prot_P38567 | extracellular | - | SPAM1 | -
prot_P38571_exchange | → prot_P38571 | extracellular | - | LIPA | -
prot_P38606_exchange | → prot_P38606 | extracellular | - | ATP6V1A | -
prot_P38919_exchange | → prot_P38919 | extracellular | - | EIF4A3 | -
prot_P39656_exchange | → prot_P39656 | extracellular | - | DDOST | -
prot_P39877_exchange | → prot_P39877 | extracellular | - | PLA2G5 | -
PLA2_2eNo4: Phospholipase A2 (No4) | 1.32749e-08 prot_P39877 + pmet_PLA2_2e → H+ + 2-lysolecithin pool + R Total 2 Position | extracellular | - | PLA2G5 | -
prot_P40126_exchange | → prot_P40126 | extracellular | - | DCT | -
prot_P40145_exchange | → prot_P40145 | extracellular | - | ADCY8 | -
prot_P40261_exchange | → prot_P40261 | extracellular | - | NNMT | -
prot_P40394_exchange | → prot_P40394 | extracellular | - | ADH7 | -
prot_P40925_exchange | → prot_P40925 | extracellular | - | MDH1 | -
prot_P40926_exchange | → prot_P40926 | extracellular | - | MDH2 | -
prot_P40937_exchange | → prot_P40937 | extracellular | - | RFC5 | -
prot_P40939_exchange | → prot_P40939 | extracellular | - | HADHA | -
HMR_1066No3: (No3) | 2.38368e-06 prot_P40939 [extracellular] + pmet_HMR_1066 [cytosol] → 7,8-epoxy-(4Z,10Z)-hexadecadienoic acid [cytosol] + acetyl-CoA [cytosol] + AMP [cytosol] + H+ [cytosol] + H2O2 [cytosol] + NADH [cytosol] + PPi [cytosol] | several | - | HADHA | -
HMR_1069No3: (No3) | 2.38368e-06 prot_P40939 [extracellular] + pmet_HMR_1069 [cytosol] → 10,11-epoxy-(4Z,7Z)-hexadecadienoic acid [cytosol] + acetyl-CoA [cytosol] + AMP [cytosol] + H+ [cytosol] + H2O2 [cytosol] + NADH [cytosol] + PPi [cytosol] | several | - | HADHA | -
prot_P41222_exchange | → prot_P41222 | extracellular | - | PTGDS | -
prot_P41227_exchange | → prot_P41227 | extracellular | - | NAA10 | -
prot_P41236_exchange | → prot_P41236 | extracellular | - | PPP1R2 | -
prot_P41240_exchange | → prot_P41240 | extracellular | - | CSK | -
prot_P41247_exchange | → prot_P41247 | extracellular | - | PNPLA4 | -
HMR_0003No1: (No1) | pmet_HMR_0003 + 3.10945e-08 prot_P41247 → 1-acylglycerol-chylomicron pool + fatty acid-chylomicron pool | extracellular | - | PNPLA4 | -
prot_P41250_exchange | → prot_P41250 | extracellular | - | GARS1 | -
prot_P41252_exchange | → prot_P41252 | extracellular | - | IARS1 | -
prot_P41279_exchange | → prot_P41279 | extracellular | - | MAP3K8 | -
prot_P41743_exchange | → prot_P41743 | extracellular | - | PRKCI | -
prot_P42126_exchange | → prot_P42126 | extracellular | - | ECI1 | -
prot_P42285_exchange | → prot_P42285 | extracellular | - | MTREX | -
prot_P42330_exchange | → prot_P42330 | extracellular | - | AKR1C3 | -
prot_P42336_exchange | → prot_P42336 | extracellular | - | PIK3CA | -
prot_P42338_exchange | → prot_P42338 | extracellular | - | PIK3CB | -
prot_P42356_exchange | → prot_P42356 | extracellular | - | PI4KA | -
prot_P42357_exchange | → prot_P42357 | extracellular | - | HAL | -
prot_P42679_exchange | → prot_P42679 | extracellular | - | MATK | -
prot_P42680_exchange | → prot_P42680 | extracellular | - | TEC | -
prot_P42681_exchange | → prot_P42681 | extracellular | - | TXK | -
prot_P42684_exchange | → prot_P42684 | extracellular | - | ABL2 | -
prot_P42685_exchange | → prot_P42685 | extracellular | - | FRK | -
prot_P42765_exchange | → prot_P42765 | extracellular | - | ACAA2 | -
HMR_1066No20: (No20) | 1.87688e-05 prot_P42765 [extracellular] + pmet_HMR_1066 [cytosol] → 7,8-epoxy-(4Z,10Z)-hexadecadienoic acid [cytosol] + acetyl-CoA [cytosol] + AMP [cytosol] + H+ [cytosol] + H2O2 [cytosol] + NADH [cytosol] + PPi [cytosol] | several | - | ACAA2 | -
HMR_1069No20: (No20) | 1.87688e-05 prot_P42765 [extracellular] + pmet_HMR_1069 [cytosol] → 10,11-epoxy-(4Z,7Z)-hexadecadienoic acid [cytosol] + acetyl-CoA [cytosol] + AMP [cytosol] + H+ [cytosol] + H2O2 [cytosol] + NADH [cytosol] + PPi [cytosol] | several | - | ACAA2 | -
prot_P42898_exchange | → prot_P42898 | extracellular | - | MTHFR | -
prot_P43034_exchange | → prot_P43034 | extracellular | - | PAFAH1B1 | -
prot_P43155_exchange | → prot_P43155 | extracellular | - | CRAT | -
prot_P43166_exchange | → prot_P43166 | extracellular | - | CA7 | -
HMR_5407No10: (No10) | pmet_HMR_5407 + 6.61376e-11 prot_P43166 → carbonate | extracellular | - | CA7 | -
HMR_5407_REVNo10: (reversible) (No10) | 6.61376e-11 prot_P43166 + pmet_HMR_5407_REV → CO2 + H2O | extracellular | - | CA7 | -
prot_P43234_exchange | → prot_P43234 | extracellular | - | CTSO | -
HMR_5263No18: (No18) | pmet_HMR_5263 [lysosome] + 7.63126e-07 prot_P43234 [extracellular] → 209 ADP [lysosome] + 26 alanine [lysosome] + 7 arginine [lysosome] + 19 asparagine [lysosome] + 24 aspartate [lysosome] + 3 cysteine [lysosome] + 32 glutamate [lysosome] + 18 glutamine [lysosome] + 24 glycine [lysosome] + 13 histidine [lysosome] + 20 isoleucine [lysosome] + 51 leucine [lysosome] + 34 lysine [lysosome] + 10 methionine [lysosome] + 27 phenylalanine [lysosome] + 209 Pi [lysosome] + 19 proline [lysosome] + 25 serine [lysosome] + 30 threonine [lysosome] + 3 tryptophan [lysosome] + 6 tyrosine [lysosome] + 27 valine [lysosome] | several | - | CTSO | -
HMR_5274No18: (No18) | 7.63126e-07 prot_P43234 [extracellular] + pmet_HMR_5274 [lysosome] → 203 ADP [lysosome] + 30 alanine [lysosome] + 9 arginine [lysosome] + 21 asparagine [lysosome] + 25 aspartate [lysosome] + 12 cysteine [lysosome] + 25 glutamate [lysosome] + 17 glutamine [lysosome] + 31 glycine [lysosome] + 13 histidine [lysosome] + 18 isoleucine [lysosome] + 31 leucine [lysosome] + 35 lysine [lysosome] + 5 methionine [lysosome] + 8 phenylalanine [lysosome] + 203 Pi [lysosome] + 21 proline [lysosome] + 18 serine [lysosome] + 22 threonine [lysosome] + 8 tryptophan [lysosome] + 21 tyrosine [lysosome] + 36 valine [lysosome] | several | - | CTSO | -
HMR_5282No18: (No18) | 7.63126e-07 prot_P43234 [extracellular] + pmet_HMR_5282 [lysosome] → 158 ADP [lysosome] + 39 alanine [lysosome] + 34 arginine [lysosome] + asparagine [lysosome] + 11 aspartate [lysosome] + 2 cysteine [lysosome] + 40 glutamate [lysosome] + 32 glutamine [lysosome] + 18 glycine [lysosome] + 2 histidine [lysosome] + 2 isoleucine [lysosome] + 41 leucine [lysosome] + 13 lysine [lysosome] + 8 methionine [lysosome] + 4 phenylalanine [lysosome] + 158 Pi [lysosome] + 8 proline [lysosome] + 14 serine [lysosome] + 12 threonine [lysosome] + 8 tryptophan [lysosome] + 4 tyrosine [lysosome] + 24 valine [lysosome] | several | - | CTSO | -
HMR_5284No18: (No18) | 7.63126e-07 prot_P43234 [extracellular] + pmet_HMR_5284 [lysosome] → 133 ADP [lysosome] + 23 alanine [lysosome] + 17 arginine [lysosome] + 5 asparagine [lysosome] + 16 aspartate [lysosome] + 30 glutamate [lysosome] + 19 glutamine [lysosome] + 11 glycine [lysosome] + 6 histidine [lysosome] + 41 leucine [lysosome] + 22 lysine [lysosome] + 4 methionine [lysosome] + 8 phenylalanine [lysosome] + 133 Pi [lysosome] + 10 proline [lysosome] + 16 serine [lysosome] + 12 threonine [lysosome] + 5 tryptophan [lysosome] + 7 tyrosine [lysosome] + 15 valine [lysosome] | several | - | CTSO | -